Glycerolipid metabolism in Levilactobacillus brevis
Subsystem of Lactobacillus brevis strain TMW 1.2112 (Tjmoutinho/Lactobacillus), a genome-scale metabolic model of Levilactobacillus brevis. It holds 4 reactions and 13 genes.
The model file names no subsystems; reactions are grouped by the subsystem or pathway that their identifiers have in BiGG, VMH, KEGG or MetaCyc, so a group may be only a fragment of its pathway.

reaction | equation | compartment | EC | gene rule | PMID
rxn00615_c: ATP:glycerol 3-phosphotransferase | ATP + Glycerol <=> ADP + H+ + Glycerol-3-phosphate | cytosol | 2.7.1.30 | 1580__SBML_DOTuSBML_DOT__peg_._1446 or 1580__SBML_DOTuSBML_DOT__peg_._2326 or 1580__SBML_DOTuSBML_DOT__peg_._2327 | -
rxn00763_c: Glycerol:NAD+ oxidoreductase | NAD + Glycerol <=> NADH + H+ + D-Glyceraldehyde | cytosol | 1.1.1.-, 1.1.1.1, 1.1.1.21 | 1580__SBML_DOTuSBML_DOT__peg_._1407 or 1580__SBML_DOTuSBML_DOT__peg_._1408 or 1580__SBML_DOTuSBML_DOT__peg_._1580 or 1580__SBML_DOTuSBML_DOT__peg_._2306 or 1580__SBML_DOTuSBML_DOT__peg_._2462 or 1580__SBML_DOTuSBML_DOT__peg_._249 or 1580__SBML_DOTuSBML_DOT__peg_._2500 or 1580__SBML_DOTuSBML_DOT__peg_._2501 | -
rxn01286_c: D-Glyceraldehyde:NAD+ oxidoreductase | H2O + NAD + D-Glyceraldehyde => NADH + 2 H+ + Glycerate | cytosol | 1.2.1.3 | 1580__SBML_DOTuSBML_DOT__peg_._2487 | -
rxn02235_c: propane-1,3-diol:NAD+ 1-oxidoreductase | NAD + 1,3-Propanediol <=> NADH + H+ + 3-Hydroxypropanal | cytosol | 1.1.1.202 | 1580__SBML_DOTuSBML_DOT__peg_._200 or 1580__SBML_DOTuSBML_DOT__peg_._200 | -